AGORA2 Salmonella enterica subsp enterica serovar Typhi str CR0044: CoA synthesis
Organism: Salmonella enterica subsp enterica serovar Typhi str CR0044
13 reactions and 12 genes.

1. ATP:Pantothenate 4-Phosphotransferase, EC 2.7.1.33
   ATP + pantetheine <-> ADP + H+ + Pantetheine 4-phosphate  (cytosol)
   Genes: 1176488.3.3851_7.peg

2. Phosphopantetheine Adenylyltransferase (Ec 2.7.7.3)
   ATP + H+ + Pantetheine 4-phosphate -> Dephospho-CoA + Diphosphate  (cytosol)
   Genes: 1176488.3.93_15.peg

3. Dephospho Coenzyme A Kinase, EC 2.7.1.24
   ATP + Dephospho-CoA -> ADP + CoA + H+  (cytosol)
   Genes: 1176488.3.1346_12.peg

4. 2 dehydropantoate formaldehyde lyase 3 methyl 2 oxobutanoate forming
   2-Dehydropantoate <-> 3-methyl-2-oxobutanoate + formaldehyde  (cytosol)
   Genes: Y3Y_RS0113990

5. 3-methyl-2-oxobutanoate hydroxymethyltransferase, EC 2.1.2.11
   3-methyl-2-oxobutanoate + H2O + 5,10-Methylenetetrahydrofolate -> 2-Dehydropantoate + 5,6,7,8-Tetrahydrofolate  (cytosol)
   Genes: 1176488.3.1387.peg

6. 2-dehydropantoate 2-reductase, EC 1.1.1.169
   2-Dehydropantoate + H+ + NADPH -> NADP+ + (R)-Pantoate  (cytosol)
   Genes: 1176488.3.1437.peg or 1176488.3.1845.peg

7. pantothenate synthase, EC 6.3.2.1
   beta-alanine + ATP + (R)-Pantoate -> AMP + H+ + (R)-Pantothenate + Diphosphate  (cytosol)
   Genes: 1176488.3.1386.peg

8. Pantothenate Kinase, EC 2.7.1.33
   ATP + (R)-Pantothenate -> D-4-Phosphopantothenate + ADP + H+  (cytosol)
   Genes: 1176488.3.3851_7.peg

9. Phosphopantothenate-Cysteine Ligase, EC 6.3.2.-, 6.3.2.5
   D-4-Phosphopantothenate + ATP + L-cysteine -> N-((R)-4-Phosphopantothenoyl)-L-cysteine + AMP + H+ + Diphosphate  (cytosol)
   Genes: Y3Y_RS0100400

10. Phosphopantothenoylcysteine Decarboxylase, EC 4.1.1.36
   N-((R)-4-Phosphopantothenoyl)-L-cysteine + H+ -> CO2 + Pantetheine 4-phosphate  (cytosol)
   Genes: 1176488.3.88.peg

11. (R)-4-Phosphopantothenate:L-Cysteine Ligase Ec:6.3.2.5
   D-4-Phosphopantothenate + CTP + L-cysteine -> N-((R)-4-Phosphopantothenoyl)-L-cysteine + CMP + H+ + Diphosphate  (cytosol)
   Genes: 1176488.3.88.peg

12. acyl-carrier protein synthase, EC 2.7.8.7
   apoprotein + CoA -> acyl carrier protein + H+ + adenosine 3,5-bismonophosphate(4-)  (cytosol)
   Genes: Y3Y_RS0108985

13. [acyl-carrier-protein] phosphodiesterase, EC 3.1.4.14
   acyl carrier protein + H2O -> apoprotein + H+ + Pantetheine 4-phosphate  (cytosol)
   Genes: Y3Y_RS0106890